One subsystem of 1693.0 (lanl/friendlyNets), a genome-scale metabolic model of Bifidobacterium minimum: 5 reactions and 3 genes.
The model file names no subsystems; reactions are grouped by the subsystem or pathway that their identifiers have in BiGG, VMH, KEGG or MetaCyc, so a group may be only a fragment of its pathway.

- Glycerophosphocholine + H2O → Choline + H+ + Glycerol-3-phosphate in the cytosol. sn-Glycero-3-phosphocholine glycerophosphohydrolase (EC 3.1.4.2, 3.1.4.46), encoded by KFI71828.1 or KFI73548.1.
- NADP + Glycerol-3-phosphate ⇌ NADPH + H+ + Glycerone-phosphate in the cytosol. sn-Glycerol-3-phosphate:NADP+ 2-oxidoreductase (EC 1.1.1.94), encoded by KFI73597.1.
- NAD + Glycerol-3-phosphate ⇌ NADH + H+ + Glycerone-phosphate in the cytosol. sn-Glycerol-3-phosphate:NAD+ 2-oxidoreductase (EC 1.1.1.8, 1.1.1.94), encoded by KFI73597.1.
- CTP + Glycerol-3-phosphate → PPi + CDPglycerol in the cytosol. CTP:sn-glycerol-3-phosphate cytidylyltransferase (EC 2.7.7.39), no gene assigned.
- H2O + Glycerophosphoethanolamine → Aminoethanol + H+ + Glycerol-3-phosphate in the cytosol. sn-Glycero-3-phosphoethanolamine glycerophosphohydrolase (EC 3.1.4.2, 3.1.4.46), encoded by KFI71828.1 or KFI73548.1.

Genes: KFI73597.1, KFI71828.1, KFI73548.1

Subsystem: Glycerophospholipid metabolism